One subsystem of . (ModelSEED/MicrobiomeNotebooks), a genome-scale metabolic model of Acidaminococcus intestini: 19 reactions and 19 genes.
The model file names no subsystems; reactions are grouped by the subsystem or pathway that their identifiers have in BiGG, VMH, KEGG or MetaCyc, so a group may be only a fragment of its pathway.

1. N2-Acetyl-L-ornithine:2-oxoglutarate aminotransferase, EC 2.6.1.11
   2-Oxoglutarate + N-Acetylornithine ⇌ L-Glutamate + 2-Acetamido-5-oxopentanoate  (cytosol)
   Genes: FCJLID_09105

2. ATP:L-glutamate 5-phosphotransferase, EC 2.7.2.11
   ATP + L-Glutamate → ADP + L-Glutamyl 5-phosphate  (cytosol)
   Genes: FCJLID_00795

3. L-glutamate-5-semialdehyde:NADP+ 5-oxidoreductase (phosphorylating), EC 1.2.1.41
   NADPH + H+ + L-Glutamyl 5-phosphate → NADP + Phosphate + L-Glutamate5-semialdehyde  (cytosol)
   Genes: FCJLID_00800

4. L-glutamate 5-semialdehyde dehydratase (spontaneous)
   L-Glutamate5-semialdehyde → H2O + H+ + 1-Pyrroline-5-carboxylate  (cytosol)

5. L-Proline:NADP+ 5-oxidoreductase, EC 1.5.1.2
   NADP + L-Proline ⇌ NADPH + 2 H+ + 1-Pyrroline-5-carboxylate  (cytosol)
   Genes: FCJLID_07260

6. L-Proline:NAD+ 5-oxidoreductase, EC 1.5.1.2
   NAD + L-Proline ⇌ NADH + 2 H+ + 1-Pyrroline-5-carboxylate  (cytosol)
   Genes: FCJLID_07260

7. Acetyl-CoA:L-glutamate N-acetyltransferase, EC 2.3.1.1
   Acetyl-CoA + L-Glutamate → CoA + H+ + N-Acetyl-L-glutamate  (cytosol)
   Genes: FCJLID_05615 or FCJLID_10910

8. ATP:N-acetyl-L-glutamate 5-phosphotransferase, EC 2.7.2.8
   ATP + N-Acetyl-L-glutamate ⇌ ADP + n-acetylglutamyl-phosphate  (cytosol)
   Genes: FCJLID_09110 or FCJLID_09110

9. N-acetyl-L-glutamate-5-semialdehyde:NADP+ 5-oxidoreductase (phosphrylating), EC 1.2.1.38
   NADPH + H+ + n-acetylglutamyl-phosphate → NADP + Phosphate + 2-Acetamido-5-oxopentanoate  (cytosol)
   Genes: FCJLID_05065

10. L-arginine carboxy-lyase (agmatine-forming), EC 4.1.1.19
   L-Arginine + H+ → CO2 + Agmatine  (cytosol)
   Genes: FCJLID_06390

11. Agmatine amidinohydrolase, EC 3.5.3.11
   H2O + Agmatine → Urea + Putrescine  (cytosol)
   Genes: FCJLID_00710

12. N2-Acetyl-L-ornithine amidohydrolase, EC 3.5.1.14, 3.5.1.16
   H2O + N-Acetylornithine ⇌ Acetate + Ornithine  (cytosol)
   Genes: FCJLID_00840 or FCJLID_00260

13. N-acetyl-L-citrulline amidohydrolase, EC 3.5.1.16
   H2O + N-Acetyl-L-citrulline ⇌ Acetate + Citrulline  (cytosol)
   Genes: FCJLID_00840 or FCJLID_00260

14. L-ornithine carboxy-lyase (putrescine-forming), EC 4.1.1.17
   Ornithine + H+ → CO2 + Putrescine  (cytosol)
   Genes: FCJLID_00655 or FCJLID_00655

15. Carbamoyl-phosphate:L-ornithine carbamoyltransferase, EC 2.1.3.3
   Ornithine + Carbamoylphosphate → Phosphate + H+ + Citrulline  (cytosol)
   Genes: FCJLID_09100

16. 4-Aminobutyraldehyde:NAD+ oxidoreductase, EC 1.2.1.3
   H2O + NADP + 4-Aminobutanal → NADPH + 2 H+ + GABA  (cytosol)
   Genes: FCJLID_01470 or FCJLID_03570 or FCJLID_10540

17. 4-aminobutanal:NAD+ 1-oxidoreductase, EC 1.2.1.-, 1.2.1.19, 1.2.1.3
   H2O + NAD + 4-Aminobutanal → NADH + 2 H+ + GABA  (cytosol)
   Genes: FCJLID_01470 or FCJLID_03570 or FCJLID_10540

18. Urea-1-carboxylate amidohydrolase, EC 3.5.1.54
   H2O + 3 H+ + Allophanate → 2 CO2 + 2 NH3  (cytosol)
   Genes: FCJLID_00835 and FCJLID_00830

19. rxn05129
   Phosphocreatine → Phosphate + Creatinine  (cytosol)

Genes: FCJLID_00795, FCJLID_05615, FCJLID_10910, FCJLID_00655, FCJLID_09105, FCJLID_06390, FCJLID_09110, FCJLID_07260, FCJLID_00840, FCJLID_00260, FCJLID_00710, FCJLID_01470, FCJLID_03570, FCJLID_10540, FCJLID_00800, FCJLID_05065, FCJLID_00835, FCJLID_00830, FCJLID_09100

Subsystem: Arginine and proline metabolism